Amino acids and related molecules in an organism or community that the file does not name
Subsystem of SRR9274634.asm1 (Gibbons-Lab/2021_microbiome_course_data), a genome-scale metabolic model of an organism or community that the file does not name. It holds 18 reactions and 13 genes.
The model file names no subsystems; reactions are grouped by the subsystem or pathway that their identifiers have in BiGG, VMH, KEGG or MetaCyc, so a group may be only a fragment of its pathway.

1. Tetrahydrodipicolinate acetyltransferase, EC 2.3.1.-, 2.3.1.89
   Acetyl-CoA + H2O + 2,3,4,5-Tetrahydrodipicolinate <-> N Acetyl L 2 amino 6 oxopimelate + CoA  (cytosol)
   Genes: k141_101_48

2. Acetyl L L diaminopimelate aminotransferase
   N Acetyl L 2 amino 6 oxopimelate + L-Glutamate -> N6 Acetyl LL 2 6 diaminopimelate + 2-Oxoglutarate  (cytosol)
   Genes: k141_91_56

3. N6 acetyl LL 2 6 diaminoheptanedioate amidohydrolase
   N6 Acetyl LL 2 6 diaminopimelate + H2O <-> LL-2,6-Diaminoheptanedioate + Acetate  (cytosol)

4. Histidinol phosphate transaminase, EC 2.6.1.9
   L-Glutamate + 3-(Imidazol-4-yl)-2-oxopropyl phosphate <-> 2-Oxoglutarate + L-Histidinol phosphate  (cytosol)
   Genes: k141_187_10

5. Dihydroxy acid dehydratase  2 3 dihydroxy 3 methylpentanoate
   (R)-2,3-Dihydroxy-3-methylpentanoate -> R 2 Oxo 3 methylpentanoate + H2O  (cytosol)
   Genes: k141_154_12

6. Isoleucine dehydrogenase, EC 1.4.1.20, 1.4.1.9
   H2O + L-Isoleucine + NAD+ <-> R 2 Oxo 3 methylpentanoate + H+ + NADH + Ammonium  (cytosol)

7. Imidazole glycerol 3 phosphate synthase, EC 2.4.2.-, 4.1.3.-
   L-Glutamine + 5-[(5-phospho-1-deoxyribulos-1-ylamino)methylideneamino]-1-(5-phosphoribosyl)imidazole-4-carboxamide -> 5-Amino-1-(5-Phospho-D-ribosyl)imidazole-4-carboxamide + D-erythro-1-(Imidazol-4-yl)glycerol 3-phosphate + L-Glutamate + H+  (cytosol)
   Genes: k141_95_16 or (k141_95_14 and k141_95_16)

8. Imidazoleglycerol phosphate dehydratase, EC 4.2.1.19
   D-erythro-1-(Imidazol-4-yl)glycerol 3-phosphate -> H2O + 3-(Imidazol-4-yl)-2-oxopropyl phosphate  (cytosol)
   Genes: k141_187_9

9. Imidazolonepropionase, EC 3.5.2.7
   4-Imidazolone-5-propanoate + H2O -> N-Formimidoyl-L-glutamate  (cytosol)
   Genes: k141_209_16

10. L methionine S oxide reductase  trdrd, EC 1.8.4.13, 1.8.4.14
   L Methionine S oxide + Reduced thioredoxin -> H2O + L-Methionine + Oxidized thioredoxin  (cytosol)
   Genes: k141_132_1

11. L methionine R oxide  H2O2
   Hydrogen peroxide + L-Methionine -> H2O + L methionine R oxide  (cytosol)
   Genes: k141_132_1

12. L methionine R oxide reductase  trdrd
   L methionine R oxide + Reduced thioredoxin -> H2O + L-Methionine + Oxidized thioredoxin  (cytosol)
   Genes: k141_132_1

13. Phosphoribosyl AMP cyclohydrolase, EC 3.5.4.19
   H2O + 1-(5-Phosphoribosyl)-AMP -> 1-(5-Phosphoribosyl)-5-[(5-phosphoribosylamino)methylideneamino]imidazole-4-carboxamide  (cytosol)
   Genes: k141_95_17

14. 5 deoxyribos 5 ylhomocysteinase, EC 4.4.1.21
   H2O + S-Ribosyl-L-homocysteine -> L-Homocysteine + D-Ribose  (cytosol)

15. Sulfinoalanine decarboxylase, EC 4.1.1.15, 4.1.1.29
   L-Cysteate + H+ -> CO2 + Taurine  (cytosol)

16. O succinylhomoserine lyase  methanethiol, EC 4.2.99.9
   Methanethiol + O-Succinyl-L-homoserine -> H+ + L-Methionine + Succinate  (cytosol)
   Genes: k141_103_14

17. Tryptophanase  L cysteine, EC 4.4.1.1, 4.4.1.28, 4.4.1.8
   L-Cysteine + H2O -> Hydrogen sulfide + Ammonium + Pyruvate  (cytosol)
   Genes: k141_190_10

18. 2 keto 4 methylthiobutyrate transamination
   2-keto-4-methylthiobutyrate + L-Aspartate -> L-Methionine + Oxaloacetate  (cytosol)
   Genes: k141_97_45

Genes: k141_101_48, k141_91_56, k141_154_12, k141_187_10, k141_95_16, k141_95_14, k141_187_9, k141_209_16, k141_132_1, k141_95_17, k141_103_14, k141_190_10, k141_97_45